bin38.mdl (vicru93/Community-scale-metabolic-modelling-in-AD): Arginine and proline metabolism
Organism: an organism or community that the file does not name
14 reactions and 26 genes.
The model file names no subsystems; reactions are grouped by the subsystem or pathway that their identifiers have in BiGG, VMH, KEGG or MetaCyc, so a group may be only a fragment of its pathway.

reaction | equation | compartment | EC | gene rule | PMID
rxn00395_c0: L-Arginine iminohydrolase | H2O + L-Arginine => NH3 + Citrulline | cytosol | 3.5.3.6 | bin38.fa_assembly.RAST.CDS.1418 and bin38.fa_assembly.RAST.CDS.1418_mRNA | -
rxn01637_c0: N2-Acetyl-L-ornithine:2-oxoglutarate aminotransferase | 2-Oxoglutarate + N-Acetylornithine <=> L-Glutamate + 2-Acetamido-5-oxopentanoate | cytosol | 2.6.1.11 | bin38.fa_assembly.RAST.CDS.2364_mRNA and bin38.fa_assembly.RAST.CDS.2364 | -
rxn00192_c0: Acetyl-CoA:L-glutamate N-acetyltransferase | Acetyl-CoA + L-Glutamate => CoA + H+ + N-Acetyl-L-glutamate | cytosol | 2.3.1.1 | bin38.fa_assembly.RAST.CDS.1104 or (bin38.fa_assembly.RAST.CDS.1804 and bin38.fa_assembly.RAST.CDS.1904 and bin38.fa_assembly.RAST.CDS.2223_mRNA and bin38.fa_assembly.RAST.CDS.816 and bin38.fa_assembly.RAST.CDS.1904_mRNA and bin38.fa_assembly.RAST.CDS.1804_mRNA and bin38.fa_assembly.RAST.CDS.816_mRNA and bin38.fa_assembly.RAST.CDS.2223) | -
rxn01636_c0: N2-Acetyl-L-ornithine:L-glutamate N-acetyltransferase | L-Glutamate + N-Acetylornithine <=> Ornithine + N-Acetyl-L-glutamate | cytosol | 2.3.1.35 | bin38.fa_assembly.RAST.CDS.1104 | -
rxn01019_c0: Carbamoyl-phosphate:L-ornithine carbamoyltransferase | Ornithine + Carbamoylphosphate => Phosphate + H+ + Citrulline | cytosol | 2.1.3.3 | bin38.fa_assembly.RAST.CDS.350_mRNA and bin38.fa_assembly.RAST.CDS.350 and bin38.fa_assembly.RAST.CDS.2222_mRNA and bin38.fa_assembly.RAST.CDS.2222 | -
rxn00470_c0: L-ornithine carboxy-lyase (putrescine-forming) | Ornithine + H+ => CO2 + Putrescine | cytosol | 4.1.1.17 | - | -
rxn01917_c0: ATP:N-acetyl-L-glutamate 5-phosphotransferase | ATP + N-Acetyl-L-glutamate => ADP + n-acetylglutamyl-phosphate | cytosol | 2.7.2.8 | - | -
rxn02465_c0: N-acetyl-L-glutamate-5-semialdehyde:NADP+ 5-oxidoreductase (phosphrylating) | NADPH + H+ + n-acetylglutamyl-phosphate => NADP + Phosphate + 2-Acetamido-5-oxopentanoate | cytosol | 1.2.1.38 | bin38.fa_assembly.RAST.CDS.3125 and bin38.fa_assembly.RAST.CDS.3125_mRNA | -
rxn00405_c0: L-arginine carboxy-lyase (agmatine-forming) | L-Arginine + H+ => CO2 + Agmatine | cytosol | 4.1.1.19 | bin38.fa_assembly.RAST.CDS.258 and bin38.fa_assembly.RAST.CDS.3127 and bin38.fa_assembly.RAST.CDS.258_mRNA | -
rxn00931_c0: L-Proline:NADP+ 5-oxidoreductase | NADP + L-Proline <=> NADPH + 2 H+ + 1-Pyrroline-5-carboxylate | cytosol | 1.5.1.2 | bin38.fa_assembly.RAST.CDS.57_mRNA and bin38.fa_assembly.RAST.CDS.57 | -
rxn00929_c0: L-Proline:NAD+ 5-oxidoreductase | NAD + L-Proline <=> NADH + 2 H+ + 1-Pyrroline-5-carboxylate | cytosol | 1.5.1.2 | bin38.fa_assembly.RAST.CDS.57_mRNA and bin38.fa_assembly.RAST.CDS.57 | -
rxn02373_c0: L-glutamate-5-semialdehyde:NADP+ 5-oxidoreductase (phosphorylating) | NADPH + H+ + L-Glutamyl 5-phosphate => NADP + Phosphate + L-Glutamate5-semialdehyde | cytosol | 1.2.1.41 | bin38.fa_assembly.RAST.CDS.3349 and bin38.fa_assembly.RAST.CDS.3349_mRNA | -
rxn02374_c0: L-glutamate 5-semialdehyde dehydratase (spontaneous) | L-Glutamate5-semialdehyde => H2O + H+ + 1-Pyrroline-5-carboxylate | cytosol | - | - | -
rxn05129_c0: rxn05129 | Phosphocreatine => Phosphate + Creatinine | cytosol | - | - | -

Genes: bin38.fa_assembly.RAST.CDS.1104, bin38.fa_assembly.RAST.CDS.1804, bin38.fa_assembly.RAST.CDS.1904, bin38.fa_assembly.RAST.CDS.2223_mRNA, bin38.fa_assembly.RAST.CDS.816, bin38.fa_assembly.RAST.CDS.1904_mRNA, bin38.fa_assembly.RAST.CDS.1804_mRNA, bin38.fa_assembly.RAST.CDS.816_mRNA, bin38.fa_assembly.RAST.CDS.2223, bin38.fa_assembly.RAST.CDS.1418, bin38.fa_assembly.RAST.CDS.1418_mRNA, bin38.fa_assembly.RAST.CDS.2364_mRNA, bin38.fa_assembly.RAST.CDS.2364, bin38.fa_assembly.RAST.CDS.258, bin38.fa_assembly.RAST.CDS.3127, bin38.fa_assembly.RAST.CDS.258_mRNA, bin38.fa_assembly.RAST.CDS.57_mRNA, bin38.fa_assembly.RAST.CDS.57, bin38.fa_assembly.RAST.CDS.3349, bin38.fa_assembly.RAST.CDS.3349_mRNA, bin38.fa_assembly.RAST.CDS.3125, bin38.fa_assembly.RAST.CDS.3125_mRNA, bin38.fa_assembly.RAST.CDS.350_mRNA, bin38.fa_assembly.RAST.CDS.350, bin38.fa_assembly.RAST.CDS.2222_mRNA, bin38.fa_assembly.RAST.CDS.2222